Pathway: Biosynthesis of various plant secondary metabolites - Sphingomonas sp. LK11
KEGG pathway splk00999
Organism: Sphingomonas sp. LK11 (Prokaryotes > Bacteria > Alphaproteobacteria > Sphingomonas)
Projected from a reference pathway through KEGG orthologs, so not all of it need apply to this organism.
Class: Metabolism > Biosynthesis of other secondary metabolites

[Reactions]
  L-Methionine => S-Adenosyl-L-methionine. Orthophosphate + Diphosphate + S-Adenosyl-L-methionine <=> ATP + L-Methionine + H2O (R00177, EC 2.5.1.6). Catalysed by S-adenosylmethionine synthetase: AV944_17170.
  cis-beta-D-Glucosyl-2-hydroxycinnamate => cis-2-Hydroxycinnamate. cis-beta-D-Glucosyl-2-hydroxycinnamate + H2O <=> cis-2-Hydroxycinnamate + D-Glucose (R04998, EC 3.2.1.21). Catalysed by beta-glucosidase: AV944_13185, AV944_07190, AV944_10250, AV944_11910; beta-glucosidase: AV944_06955.
